One subsystem of KBase model GCF_000759475.1, a genome-scale metabolic model of Pantoea rwandensis: 5 reactions and 6 genes.
The model file names no subsystems; reactions are grouped by the subsystem or pathway that their identifiers have in BiGG, VMH, KEGG or MetaCyc, so a group may be only a fragment of its pathway.

- H2O + Inositol 1-phosphate => Phosphate + L-Inositol in the cytosol. 1D-myo-Inositol 1-phosphate phosphohydrolase (EC 3.1.3.25), encoded by LH22_RS07655 and LH22_RS17235. KEGG R01185.
- H2O + Inositol 4-phosphate => Phosphate + L-Inositol in the cytosol. 1D-myo-Inositol 4-phosphate phosphohydrolase (EC 3.1.3.25), encoded by LH22_RS07655 and LH22_RS17235. KEGG R01186.
- 2-Inosose => H2O + DKDI in the cytosol. 2,4,6/3,5-Pentahydroxycyclohexanone hydro-lyase (EC 4.2.1.44), encoded by LH22_RS03650 and LH22_RS00235. KEGG R02782.
- H2O + DKDI => H+ + 5-Deoxy glucuronic acid in the cytosol. 3D-(3,5/4)-Trihydroxycyclohexane-1,2-dione acylhydrolase (decyclizing) (EC 3.7.1.-, 3.7.1.22), encoded by LH22_RS03640. KEGG R08603.
- 5-Deoxy glucuronic acid <=> DKH in the cytosol. 5-Deoxy-glucuranate isomerase (EC 5.3.1.-), encoded by LH22_RS03625. KEGG R08503.

Genes: LH22_RS07655, LH22_RS17235, LH22_RS03625, LH22_RS03650, LH22_RS00235, LH22_RS03640

Subsystem: Inositol phosphate metabolism